One subsystem of iCH360 (elixir2026-project22/automatic_layout_following_our_rules), a genome-scale metabolic model of Escherichia coli str. K-12 substr. MG1655: 6 reactions and 10 genes.
The model file names no subsystems; reactions are grouped by the subsystem or pathway that their identifiers have in BiGG, VMH, KEGG or MetaCyc, so a group may be only a fragment of its pathway.

- ATP [cytosol] + H2O [cytosol] + Sulfate [periplasm] -> ADP [cytosol] + H+ [cytosol] + Phosphate [cytosol] + Sulfate [cytosol]. Sulfate transport via ABC system (periplasm) (EC 3.6.3.25), encoded by (cysA and cysW and cysU and cysP) or (sbp and cysW and cysU and cysA). Rhea 10192, 10193; MetaNetX MNXR104655.
- O2 [periplasm] <-> O2 [cytosol]. O2 transport via diffusion (periplasm), spontaneous (no gene). MetaNetX MNXR102090.
- Ammonium [periplasm] <-> Ammonium [cytosol]. Ammonia reversible transport (periplasm), encoded by amtB (can also be spontaneous). Rhea 28749, 28748; MetaNetX MNXR101950.
- H+ [periplasm] + Sulfate [periplasm] -> H+ [cytosol] + Sulfate [cytosol]. Sulfate transport in via proton symport (periplasm to cytoplasm), encoded by cysZ. Rhea 28575, 28574; MetaNetX MNXR104466.
- H+ [periplasm] + Phosphate [periplasm] -> H+ [cytosol] + Phosphate [cytosol]. Phosphate reversible transport via symport (periplasm), encoded by pitA or pitB. Rhea 29939, 29941; MetaNetX MNXR102872.
- Phosphate [cytosol] -> Phosphate [periplasm]. Phosphate export via facillated diffusion (periplasm), encoded by yjbB.

Subsystem: Inorganic Ion Transport and Metabolism